Pathway: Ubiquinone and other terpenoid-quinone biosynthesis - Blattabacterium sp. (Blattella germanica) Bge
KEGG pathway bbl00130
Organism: Blattabacterium sp. (Blattella germanica) Bge (Prokaryotes > Bacteria > Bacteroidota > Blattabacterium)
Genes are placed on KEGG's reference pathway by orthology. The organism may not use every step.
Class: Metabolism > Metabolism of cofactors and vitamins

Menaquinone biosynthesis, chorismate (+ polyprenyl-PP) => menaquinol (module M00116, partly present)
(1) Chorismate <=> Isochorismate (R01717, EC 5.4.4.2). Catalysed by isochorismate synthase: entC (BLBBGE_192).
(2) Isochorismate => 2-Succinyl-5-enolpyruvyl-6-hydroxy-3-cyclohexene-1-carboxylate. Isochorismate + 2-Oxoglutarate <=> 2-Succinyl-5-enolpyruvyl-6-hydroxy-3-cyclohexene-1-carboxylate + CO2 (R08165, EC 2.2.1.9). Catalysed by 2-succinyl-5-enolpyruvyl-6-hydroxy-3-cyclohexene-1-carboxylate synthase: menD (BLBBGE_056).
(3) 2-Succinyl-5-enolpyruvyl-6-hydroxy-3-cyclohexene-1-carboxylate => (1R,6R)-6-Hydroxy-2-succinylcyclohexa-2,4-diene-1-carboxylate. Reaction R08166. No gene is listed for this step.
(4) (1R,6R)-6-Hydroxy-2-succinylcyclohexa-2,4-diene-1-carboxylate => 2-Succinylbenzoate. Reaction R04031. No gene is listed for this step.
(5) 2-Succinylbenzoate => 2-Succinylbenzoyl-CoA. ATP + 2-Succinylbenzoate + CoA <=> AMP + Diphosphate + 2-Succinylbenzoyl-CoA (R04030, EC 6.2.1.26). Catalysed by o-succinylbenzoate---CoA ligase: menE (BLBBGE_271).
(6) 2-Succinylbenzoyl-CoA <=> 1,4-Dihydroxy-2-naphthoyl-CoA. 2-Succinylbenzoyl-CoA <=> 1,4-Dihydroxy-2-naphthoyl-CoA + H2O (R07263, EC 4.1.3.36). Catalysed by naphthoate synthase: menB (BLBBGE_267).
(7) 1,4-Dihydroxy-2-naphthoyl-CoA => 1,4-Dihydroxy-2-naphthoate. 1,4-Dihydroxy-2-naphthoyl-CoA + H2O <=> 1,4-Dihydroxy-2-naphthoate + CoA (R07262, EC 3.1.2.28). Catalysed by 1,4-dihydroxy-2-naphthoyl-CoA hydrolase: BLBBGE_191.
(8) 1,4-Dihydroxy-2-naphthoate + all-trans-Polyprenyl diphosphate => Demethylmenaquinol. all-trans-Polyprenyl diphosphate + 1,4-Dihydroxy-2-naphthoate <=> Demethylmenaquinol + Diphosphate + CO2 (R10757, EC 2.5.1.74). Catalysed by 1,4-dihydroxy-2-naphthoate polyprenyltransferase: menA (BLBBGE_268).
(9) Demethylmenaquinol => Menaquinol. Demethylmenaquinol + S-Adenosyl-L-methionine <=> Menaquinol + S-Adenosyl-L-homocysteine (R09736, EC 2.1.1.163). Catalysed by demethylmenaquinone methyltransferase / 2-methoxy-6-polyprenyl-1,4-benzoquinol methylase: ubiE (BLBBGE_110).

Further reactions
* 2-Methoxy-6-all-trans-polyprenyl-1,4-benzoquinol => 5-Methoxy-2-methyl-3-(all-trans-polyprenyl)benzene-1,4-diol. S-Adenosyl-L-methionine + 2-Methoxy-6-all-trans-polyprenyl-1,4-benzoquinol <=> S-Adenosyl-L-homocysteine + 5-Methoxy-2-methyl-3-(all-trans-polyprenyl)benzene-1,4-diol (R09737, EC 2.1.1.201). Catalysed by demethylmenaquinone methyltransferase / 2-methoxy-6-polyprenyl-1,4-benzoquinol methylase: ubiE.
* 2-Polyprenyl-6-methoxy-1,4-benzoquinone + S-Adenosyl-L-methionine <=> 2-Polyprenyl-3-methyl-6-methoxy-1,4-benzoquinone + S-Adenosyl-L-homocysteine (R08774). Catalysed by demethylmenaquinone methyltransferase / 2-methoxy-6-polyprenyl-1,4-benzoquinol methylase: ubiE.
